# De Novo Triacylglycerol Biosynthesis TG(a-25:0/18:0/i-17:0) (SMP0107086, PW108127)

Organism: Rattus norvegicus
Category: Metabolic

## Reactions
1. NADH + Dihydroxyacetone phosphate + Hydrogen Ion => NAD + Glycerol 3-phosphate; catalysed by Glycerol-3-phosphate dehydrogenase [NAD(+)], cytoplasmic (Gpd1l)
2. Anteisopentacosanoyl-CoA + Glycerol 3-phosphate => Coenzyme A + LPA(a-25:0/0:0); catalysed by Glycerol-3-phosphate acyltransferase 2, mitochondrial (Gpat2)
3. Transport: LPA(a-25:0/0:0) [Mitochondrial Outer Membrane] => LPA(a-25:0/0:0) [Endoplasmic Reticulum Membrane]
4. LPA(a-25:0/0:0) + Stearoyl-CoA => Coenzyme A + PA(a-25:0/18:0); catalysed by 1-acylglycerol-3-phosphate O-acyltransferase 1
5. Water + PA(a-25:0/18:0) => DG(a-25:0/18:0/0:0) + Phosphate; catalysed by Lipin 2
6. DG(a-25:0/18:0/0:0) + Isoheptadecanoyl-CoA => Coenzyme A + TG(a-25:0/18:0/i-17:0); catalysed by Diacylglycerol O-acyltransferase (Dgat1)

## Linked pathways
Glycolysis via Dihydroxyacetone phosphate

## Proteins
Glycerol-3-phosphate dehydrogenase [NAD(+)] (Gpd1l, D3ZAP9); Glycerol-3-phosphate acyltransferase 2, mitochondrial (Gpat2, D3ZI76); 1-acylglycerol-3-phosphate O-acyltransferase 1; Lipin 2; Diacylglycerol O-acyltransferase 1 (Dgat1, Q9ERM3)

## Metabolites
Anteisopentacosanoyl-CoA; Coenzyme A; DG(a-25:0/18:0/0:0); Dihydroxyacetone phosphate; Glycerol 3-phosphate; Hydrogen Ion; Isoheptadecanoyl-CoA; LPA(a-25:0/0:0); NAD; NADH; PA(a-25:0/18:0); Phosphate; Stearoyl-CoA; TG(a-25:0/18:0/i-17:0); Water

## Description
A triglyceride (TG, triacylglycerol, TAG, or triacylglyceride) is an ester derived from glycerol and three fatty acids. Triglycerides are the main constituents of body fat in humans and other animals, as well as vegetable fat. They are also present in the blood to enable the bidirectional transference of adipose fat and blood glucose from the liver, and are a major component of human skin oils (Wikipedia). De novo biosynthesis of triglycerides is also known as the phosphatidic acid pathway, and it is mainly associated with the liver and adipose tissue. All membrane-localized enzymes are coloured dark green in the image. First, dihydroxyacetone phosphate (or glycerone phosphate) from glycolysis is used by the cytosolic enzyme glycerol-3-phosphate dehydrogenase [NAD(+)] to synthesize sn-glycerol 3-phosphate. Second, the mitochondrial outer membrane enzyme glycerol-3-phosphate acyltransferase esterifies an acyl-group to the sn-1 position of sn-glycerol 3-phosphate to form 1-acyl-sn-glycerol 3-phosphate (lysophosphatidic acid or LPA). The next three steps are localized to the endoplasmic reticulum membrane. The enzyme 1-acyl-sn-glycerol-3-phosphate acyltransferase converts LPA into phosphatidic acid (1,2-diacyl-sn-glycerol 3-phosphate) by esterifying an acyl-group to the sn-2 position of the glycerol backbone. Next, magnesium-dependent phosphatidate phosphatase catalyzes the conversion of phosphatidic acid into diacylglycerol. Last, the enzyme diacylglycerol O-acyltransferase synthesizes triacylglycerol from diacylglycerol and a fatty acyl-CoA.